Folate biosynthesis - Corynebacterium diphtheriae 31A
KEGG pathway cdz00790
Organism: Corynebacterium diphtheriae 31A (Prokaryotes > Bacteria > Actinomycetota > Corynebacterium)
The steps and any description are KEGG's general ones. This genome's genes are matched to them by orthology.
Class: Metabolism > Metabolism of cofactors and vitamins

Tetrahydrofolate biosynthesis, GTP => THF (module M00126, partly present)
Step 1: GTP => Formamidopyrimidine nucleoside triphosphate. GTP + H2O <=> Formamidopyrimidine nucleoside triphosphate (R00428, EC 3.5.4.16). Catalysed by GTP cyclohydrolase IA: folE (CD31A_1992).
Step 2: Formamidopyrimidine nucleoside triphosphate => 2,5-Diaminopyrimidine nucleoside triphosphate. Formamidopyrimidine nucleoside triphosphate + H2O <=> 2,5-Diaminopyrimidine nucleoside triphosphate + Formate (R05046, EC 3.5.4.16). Catalysed by GTP cyclohydrolase IA: folE.
Step 3: 2,5-Diaminopyrimidine nucleoside triphosphate <=> 2,5-Diamino-6-(5'-triphosphoryl-3',4'-trihydroxy-2'-oxopentyl)-amino-4-oxopyrimidine (R05048, EC 3.5.4.16). Catalysed by GTP cyclohydrolase IA: folE.
Step 4: 2,5-Diamino-6-(5'-triphosphoryl-3',4'-trihydroxy-2'-oxopentyl)-amino-4-oxopyrimidine => 7,8-Dihydroneopterin 3'-triphosphate. 7,8-Dihydroneopterin 3'-triphosphate + H2O <=> 2,5-Diamino-6-(5'-triphosphoryl-3',4'-trihydroxy-2'-oxopentyl)-amino-4-oxopyrimidine (R04639, EC 3.5.4.16). Catalysed by GTP cyclohydrolase IA: folE.
Step 5: 7,8-Dihydroneopterin 3'-triphosphate => Dihydroneopterin phosphate. Reaction R04638. No gene is listed for this step.
Step 6: Dihydroneopterin phosphate => 7,8-Dihydroneopterin. Reaction R04621. No gene is listed for this step.
Step 7: 7,8-Dihydroneopterin => 6-(Hydroxymethyl)-7,8-dihydropterin. 7,8-Dihydroneopterin <=> Glycolaldehyde + 6-(Hydroxymethyl)-7,8-dihydropterin (R03504, EC 4.1.2.25). Catalysed by 7,8-dihydroneopterin aldolase/epimerase/oxygenase: folX (CD31A_1989).
Step 8: 6-(Hydroxymethyl)-7,8-dihydropterin => 6-Hydroxymethyl-7,8-dihydropterin diphosphate. ATP + 6-(Hydroxymethyl)-7,8-dihydropterin <=> AMP + 6-Hydroxymethyl-7,8-dihydropterin diphosphate (R03503, EC 2.7.6.3). Catalysed by 2-amino-4-hydroxy-6-hydroxymethyldihydropteridine diphosphokinase: folK (CD31A_1988).
Step 9: From the product of step 7: 6-(Hydroxymethyl)-7,8-dihydropterin => Dihydropteroate. 6-(Hydroxymethyl)-7,8-dihydropterin + 4-Aminobenzoate <=> Dihydropteroate + H2O (R03066, EC 2.5.1.15). Catalysed by dihydropteroate synthase: folP (CD31A_0990), folP1 (CD31A_1990).
Step 10: From the product of step 8: 6-Hydroxymethyl-7,8-dihydropterin diphosphate => Dihydropteroate. 6-Hydroxymethyl-7,8-dihydropterin diphosphate + 4-Aminobenzoate <=> Diphosphate + Dihydropteroate (R03067, EC 2.5.1.15). Catalysed by dihydropteroate synthase: folP, folP1.
Step 11: Dihydropteroate => Dihydrofolate. ATP + Dihydropteroate + L-Glutamate <=> ADP + Orthophosphate + Dihydrofolate (R02237, EC 6.3.2.12, 6.3.2.17). Catalysed by dihydrofolate synthase / folylpolyglutamate synthase: folC (CD31A_1788).
Step 12: Dihydrofolate <=> Tetrahydrofolate. Tetrahydrofolate + NAD+ <=> Dihydrofolate + NADH + H+ (R00936, EC 1.5.1.3). Catalysed by dihydrofolate reductase: CD31A_0835. Alternatively: Tetrahydrofolate + NADP+ <=> Dihydrofolate + NADPH + H+ (R00939, EC 1.5.1.3). Catalysed by dihydrofolate reductase: CD31A_0835.

Further reactions
* GTP => 2,5-Diamino-6-(5-phospho-D-ribosylamino)pyrimidin-4(3H)-one. GTP + 4 H2O <=> Formate + 2,5-Diamino-6-(5-phospho-D-ribosylamino)pyrimidin-4(3H)-one + 2 Orthophosphate (R00425, EC 3.5.4.25). Catalysed by 3,4-dihydroxy 2-butanone 4-phosphate synthase / GTP cyclohydrolase II: ribA (CD31A_1327).
* 6-Carboxy-5,6,7,8-tetrahydropterin => 7-Carboxy-7-carbaguanine. 6-Carboxy-5,6,7,8-tetrahydropterin <=> 7-Carboxy-7-carbaguanine + Ammonia (R10002, EC 4.3.99.3). Catalysed by 7-carboxy-7-deazaguanine synthase: CD31A_1280.
* GTP => (8S)-3',8-Cyclo-7,8-dihydroguanosine 5'-triphosphate. GTP + S-Adenosyl-L-methionine + Reduced acceptor <=> (8S)-3',8-Cyclo-7,8-dihydroguanosine 5'-triphosphate + 5'-Deoxyadenosine + L-Methionine + Acceptor (R09394, EC 4.1.99.22). Catalysed by GTP 3',8-cyclase: moaA (CD31A_0509).
* (8S)-3',8-Cyclo-7,8-dihydroguanosine 5'-triphosphate => Precursor Z. (8S)-3',8-Cyclo-7,8-dihydroguanosine 5'-triphosphate + H2O <=> Precursor Z + Diphosphate (R11372, EC 4.6.1.17). Catalysed by cyclic pyranopterin monophosphate synthase: moaC (CD31A_0507).
* Adenylated molybdopterin => Molybdoenzyme molybdenum cofactor. Adenylated molybdopterin + Molybdate <=> Molybdoenzyme molybdenum cofactor + AMP + H2O (R09735, EC 2.10.1.1). Catalysed by molybdopterin molybdotransferase: moeA2 (CD31A_0508), moeA1 (CD31A_0873).
* 7,8-Dihydroneopterin => 7,8-Dihydroxanthopterin. 7,8-Dihydroneopterin + Oxygen <=> 7,8-Dihydroxanthopterin + Formate + Glycolaldehyde (R11037, EC 1.13.11.81). Catalysed by 7,8-dihydroneopterin aldolase/epimerase/oxygenase: folX.
* 7,8-Dihydroneopterin <=> 7,8-Dihydromonapterin (R11073, EC 5.1.99.8). Catalysed by 7,8-dihydroneopterin aldolase/epimerase/oxygenase: folX.
* Dihydrofolate <=> Folate. Dihydrofolate + NAD+ <=> Folate + NADH + H+ (R02235, EC 1.5.1.3). Catalysed by dihydrofolate reductase: CD31A_0835.
* Folate => Tetrahydrofolate. Tetrahydrofolate + 2 NAD+ <=> Folate + 2 NADH + 2 H+ (R00937, EC 1.5.1.3). Catalysed by dihydrofolate reductase: CD31A_0835.
* Tetrahydrofolate <=> THF-L-glutamate. ATP + Tetrahydrofolate + L-Glutamate <=> ADP + Orthophosphate + THF-L-glutamate (R00942, EC 6.3.2.17). Catalysed by dihydrofolate synthase / folylpolyglutamate synthase: folC.
* Folate => Tetrahydrofolate. Tetrahydrofolate + 2 NADP+ <=> Folate + 2 NADPH + 2 H+ (R00940, EC 1.5.1.3). Catalysed by dihydrofolate reductase: CD31A_0835.
* Dihydrofolate <=> Folate. Dihydrofolate + NADP+ <=> Folate + NADPH + H+ (R02236, EC 1.5.1.3). Catalysed by dihydrofolate reductase: CD31A_0835.
* 7,8-Dihydrobiopterin => Tetrahydrobiopterin. Tetrahydrobiopterin + NADP+ <=> 7,8-Dihydrobiopterin + NADPH + H+ (R11765, EC 1.5.1.3). Catalysed by dihydrofolate reductase: CD31A_0835.
* Chorismate => 4-Amino-4-deoxychorismate. Chorismate + L-Glutamine <=> 4-Amino-4-deoxychorismate + L-Glutamate (R01716, EC 2.6.1.85). Catalysed by para-aminobenzoate synthetase: pabB (CD31A_1793).
* 4-Amino-4-deoxychorismate => 4-Aminobenzoate. 4-Amino-4-deoxychorismate <=> 4-Aminobenzoate + Pyruvate (R05553, EC 4.1.3.38). Catalysed by 4-amino-4-deoxychorismate lyase: CD31A_1911.
* THF-polyglutamate <=> THF-polyglutamate. ATP + THF-polyglutamate(n) + L-Glutamate <=> ADP + Orthophosphate + THF-polyglutamate(n+1) (R04241, EC 6.3.2.17). Catalysed by dihydrofolate synthase / folylpolyglutamate synthase: folC.
